One subsystem of Immune Oncology Model (popellab/SPQSP_PDAC), a genome-scale metabolic model of an organism or community that the file does not name: 46 reactions.
The model file names no subsystems; reactions are grouped by the subsystem or pathway that their identifiers have in BiGG, VMH, KEGG or MetaCyc, so a group may be only a fragment of its pathway.

- Treg [V_LN] -> Treg [V_C]. Reaction_35, no gene assigned.
- Treg [V_C] -> Treg [V_P]. Reaction_32, no gene assigned.
- Treg [V_P] -> Treg [V_C]. Reaction_33, no gene assigned.
- Treg [V_C] -> Treg [V_T]. Reaction_34, no gene assigned.
- Treg [V_C] -> Treg [V_T]. Reaction_38, no gene assigned.
- CD8 [V_LN] -> CD8 [V_C]. Reaction_66, no gene assigned.
- CD8 [V_C] -> CD8 [V_P]. Reaction_63, no gene assigned.
- CD8 [V_P] -> CD8 [V_C]. Reaction_64, no gene assigned.
- CD8 [V_C] -> CD8 [V_T]. Reaction_65, no gene assigned.
- mcDC1 [V_T] -> mcDC1 [V_LN]. Reaction_72, no gene assigned.
- mcDC2 [V_T] -> mcDC2 [V_LN]. Reaction_79, no gene assigned.
- Th [V_LN] -> Th [V_C]. Reaction_191, no gene assigned.
- Th [V_C] -> Th [V_P]. Reaction_188, no gene assigned.
- Th [V_P] -> Th [V_C]. Reaction_189, no gene assigned.
- Th [V_C] -> Th [V_T]. Reaction_190, no gene assigned.
- mAPC [V_ID] -> mcDC2 [V_LN]. mAPC migration ID LN, no gene assigned.
- nCD4 [V_C] -> nCD4 [V_P]. Reaction_16, no gene assigned.
- nCD4 [V_P] -> nCD4 [V_C]. Reaction_17, no gene assigned.
- nCD4 [V_C] -> nCD4 [V_LN]. Reaction_18, no gene assigned.
- nCD4 [V_LN] -> nCD4 [V_C]. Reaction_19, no gene assigned.
- nCD8 [V_C] -> nCD8 [V_P]. Reaction_45, no gene assigned.
- nCD8 [V_P] -> nCD8 [V_C]. Reaction_46, no gene assigned.
- nCD8 [V_C] -> nCD8 [V_LN]. Reaction_47, no gene assigned.
- nCD8 [V_LN] -> nCD8 [V_C]. Reaction_48, no gene assigned.
- M1 [A_e] -> M1 [A_s]. Reaction_82, no gene assigned.
- p0 [V_e] + M1 [A_e] -> M1p0 [A_e]. Reaction_89, no gene assigned.
- M1p0 [A_e] -> p0 [V_e] + M1 [A_e]. Reaction_90, no gene assigned.
- p1 [V_e] + M1 [A_e] -> M1p1 [A_e]. Reaction_99, no gene assigned.
- M1p1 [A_e] -> p1 [V_e] + M1 [A_e]. Reaction_100, no gene assigned.
- M1p1 [A_e] -> M1p1 [A_s]. Reaction_102, no gene assigned.
- M1p0 [A_e] -> M1p0 [A_s]. Reaction_92, no gene assigned.
- aPD1 [V_C] <-> aPD1 [V_P]. Reaction_103, no gene assigned.
- aPD1 [V_C] <-> aPD1 [V_T]. Reaction_104, no gene assigned.
- aPD1 [V_T] -> aPD1 [V_LN]. Reaction_106, no gene assigned.
- aPD1 [V_C] <-> aPD1 [V_LN]. Reaction_105, no gene assigned.
- aPD1 [V_LN] -> aPD1 [V_C]. Reaction_107, no gene assigned.
- aPDL1 [V_C] <-> aPDL1 [V_P]. Reaction_109, no gene assigned.
- aPDL1 [V_C] <-> aPDL1 [V_T]. Reaction_110, no gene assigned.
- aPDL1 [V_T] -> aPDL1 [V_LN]. Reaction_112, no gene assigned.
- aPDL1 [V_C] <-> aPDL1 [V_LN]. Reaction_111, no gene assigned.
- aPDL1 [V_LN] -> aPDL1 [V_C]. Reaction_113, no gene assigned.
- aCTLA4 [V_C] <-> aCTLA4 [V_P]. Reaction_116, no gene assigned.
- aCTLA4 [V_C] <-> aCTLA4 [V_T]. Reaction_117, no gene assigned.
- aCTLA4 [V_T] -> aCTLA4 [V_LN]. Reaction_119, no gene assigned.
- aCTLA4 [V_C] <-> aCTLA4 [V_LN]. Reaction_118, no gene assigned.
- aCTLA4 [V_LN] -> aCTLA4 [V_C]. Reaction_120, no gene assigned.

Subsystem: Transport